A KEGG organism pathway
Organism: Arthrobacter koreensis (Prokaryotes > Bacteria > Actinomycetota > Arthrobacter)
Derived from the reference map by orthology, which does not show that the pathway is active here.
Only part of this genome's gene assignments is listed here. (part 3 of 5)

Reaction sequence 38 (genes listed for only part of it)
(1) D-Glucose 1-phosphate <=> ADP-glucose. ATP + D-Glucose 1-phosphate <=> Diphosphate + ADP-glucose (R00948, EC 2.7.7.27). Catalysed by glucose-1-phosphate adenylyltransferase: N9A08_14175.
(2) ADP-glucose <=> Amylose. Reaction R02421.
(3) Amylose <=> Starch (R02110, EC 2.4.1.18). Catalysed by 1,4-alpha-glucan branching enzyme: glgB (N9A08_02650).
(4) Starch <=> Maltodextrin. Starch + n H2O <=> (n+1) Maltodextrin (R11261, EC 3.2.1.68). Catalysed by isoamylase: glgX (N9A08_02630), glgX (N9A08_12100).
(5) Maltodextrin <=> 1-alpha-D-[(1->4)-alpha-D-Glucosyl](n-1)-alpha-D-glucopyranoside (R01824, EC 5.4.99.15). Catalysed by (1->4)-alpha-D-glucan 1-alpha-D-glucosylmutase: treY (N9A08_12095).
(6) 1-alpha-D-[(1->4)-alpha-D-Glucosyl](n-1)-alpha-D-glucopyranoside <=> alpha,alpha-Trehalose. 1-alpha-D-[(1->4)-alpha-D-Glucosyl](n-1)-alpha-D-glucopyranoside + H2O <=> alpha,alpha-Trehalose + Maltodextrin (R11256, EC 3.2.1.141). Catalysed by maltooligosyltrehalose trehalohydrolase: treZ (N9A08_12090).

Reaction sequence 39 (genes listed for only part of it)
(1) Ammonia <=> L-Glutamine. ATP + L-Glutamate + Ammonia <=> ADP + Orthophosphate + L-Glutamine (R00253, EC 6.3.1.2). Catalysed by glutamine synthetase: N9A08_06750, glnA (N9A08_06775).
(2) L-Glutamine <=> Carbamoyl phosphate. 2 ATP + L-Glutamine + HCO3- + H2O <=> 2 ADP + Orthophosphate + L-Glutamate + Carbamoyl phosphate (R00575, EC 6.3.5.5). Catalysed by carbamoyl-phosphate synthase large subunit: carB (N9A08_08795); carbamoyl-phosphate synthase small subunit: carA (N9A08_08800).
(3) Carbamoyl phosphate <=> L-Citrulline. Reaction R01398 (argF), as in step 1 of reaction sequence 25.
(4) L-Citrulline <=> N-(L-Arginino)succinate. Reaction R01954 (N9A08_06285), as in step 2 of reaction sequence 25.
(5) N-(L-Arginino)succinate <=> L-Arginine. Reaction R01086 (N9A08_04055, argH), as in step 3 of reaction sequence 25.
(6) L-Arginine <=> CO2 + Ammonia. Reaction R13308.

Reaction sequence 40 (genes listed for only part of it)
(1) Acetyl-CoA + Oxaloacetate <=> Citrate. Reaction R00351.
(2) Citrate <=> cis-Aconitate. Reaction R01325 (acnA), as in step 2 of reaction sequence 22.
(3) cis-Aconitate <=> Isocitrate. Reaction R01900 (acnA), as in step 2 of reaction sequence 22.
(4) Isocitrate <=> Glyoxylate. Isocitrate <=> Succinate + Glyoxylate (R00479, EC 4.1.3.1). Catalysed by isocitrate/methylisocitrate lyase: aceA (N9A08_01800).
(5) Acetyl-CoA + Glyoxylate <=> (S)-Malate. (S)-Malate + CoA <=> Acetyl-CoA + H2O + Glyoxylate (R00472, EC 2.3.3.9). Catalysed by malate synthase: aceB (N9A08_01795), aceB (N9A08_15595).
(6) (S)-Malate <=> Oxaloacetate. Reaction R00342.

Reaction sequence 41 (genes listed for only part of it)
(1) L-Valine <=> 3-Methyl-2-oxobutanoic acid. Reaction R01214 (N9A08_10255), as in step 5 of reaction sequence 1.
(2) 3-Methyl-2-oxobutanoic acid <=> 2-Dehydropantoate. 5,10-Methylenetetrahydrofolate + 3-Methyl-2-oxobutanoic acid + H2O <=> Tetrahydrofolate + 2-Dehydropantoate (R01226, EC 2.1.2.11). Catalysed by 3-methyl-2-oxobutanoate hydroxymethyltransferase: panB (N9A08_06745).
(3) 2-Dehydropantoate <=> (R)-Pantoate. Reaction R02472.
(4) New starting compound: L-Aspartate <=> beta-Alanine. L-Aspartate <=> beta-Alanine + CO2 (R00489, EC 4.1.1.15). Catalysed by glutamate decarboxylase: N9A08_07835.
(5) (R)-Pantoate + beta-Alanine <=> Pantothenate. ATP + (R)-Pantoate + beta-Alanine <=> AMP + Diphosphate + Pantothenate (R02473, EC 6.3.2.1). Catalysed by pantoate--beta-alanine ligase: panC (N9A08_00510).

Reaction sequence 42 (genes listed for only part of it)
(1) UMP <=> UDP. ATP + UMP <=> ADP + UDP (R00158, EC 2.7.4.22). Catalysed by uridylate kinase: pyrH (N9A08_05740).
(2) UDP <=> UTP. ATP + UDP <=> ADP + UTP (R00156, EC 2.7.4.6). Catalysed by nucleoside-diphosphate kinase: ndk.
(3) UTP <=> CTP. Reaction R00571 or R00573.
(4) CTP <=> CDP. ATP + CDP <=> ADP + CTP (R00570, EC 2.7.4.6). Catalysed by nucleoside-diphosphate kinase: ndk.

Reaction sequence 43 (genes listed for only part of it)
(1) L-Aspartate <=> 4-Phospho-L-aspartate. Reaction R00480.
(2) 4-Phospho-L-aspartate <=> L-Aspartate 4-semialdehyde. Reaction R02291 (asd), as in step 2 of reaction sequence 6.
(3) L-Aspartate 4-semialdehyde <=> L-Homoserine. Reaction R01773 or R01775.
(4) L-Homoserine <=> O-Phospho-L-homoserine. ATP + L-Homoserine <=> ADP + O-Phospho-L-homoserine (R01771, EC 2.7.1.39). Catalysed by homoserine kinase: thrB (N9A08_10745).
(5) O-Phospho-L-homoserine <=> L-Threonine. O-Phospho-L-homoserine + H2O <=> L-Threonine + Orthophosphate (R01466, EC 4.2.3.1). Catalysed by threonine synthase: thrC (N9A08_10750).

Reaction sequence 44 (genes listed for only part of it)
(1) Pyruvate <=> (R)-2-Methylmalate. Reaction R07399.
(2) (R)-2-Methylmalate <=> 2-Methylmaleate. (R)-2-Methylmalate <=> 2-Methylmaleate + H2O (R03896, EC 4.2.1.35). Catalysed by 3-isopropylmalate/(R)-2-methylmalate dehydratase large subunit: leuC; 3-isopropylmalate/(R)-2-methylmalate dehydratase small subunit: leuD.
(3) 2-Methylmaleate <=> D-erythro-3-Methylmalate. 2-Methylmaleate + H2O <=> D-erythro-3-Methylmalate (R03898, EC 4.2.1.35). Catalysed by 3-isopropylmalate/(R)-2-methylmalate dehydratase large subunit: leuC; 3-isopropylmalate/(R)-2-methylmalate dehydratase small subunit: leuD.
(4) D-erythro-3-Methylmalate <=> 2-Oxobutanoate. 2-Oxobutanoate + CO2 + NADH + H+ <=> D-erythro-3-Methylmalate + NAD+ (R00994, EC 1.1.1.85). Catalysed by 3-isopropylmalate dehydrogenase: N9A08_10260.

Reaction sequence 45 (genes listed for only part of it)
(1) GTP <=> (8S)-3',8-Cyclo-7,8-dihydroguanosine 5'-triphosphate. GTP + S-Adenosyl-L-methionine + Reduced acceptor <=> (8S)-3',8-Cyclo-7,8-dihydroguanosine 5'-triphosphate + 5'-Deoxyadenosine + L-Methionine + Acceptor (R09394, EC 4.1.99.22). Catalysed by GTP 3',8-cyclase: moaA (N9A08_05995).
(2) (8S)-3',8-Cyclo-7,8-dihydroguanosine 5'-triphosphate <=> Precursor Z. (8S)-3',8-Cyclo-7,8-dihydroguanosine 5'-triphosphate + H2O <=> Precursor Z + Diphosphate (R11372, EC 4.6.1.17). Catalysed by cyclic pyranopterin monophosphate synthase: moaC (N9A08_06015).
(3) Precursor Z <=> Molybdopterin. Precursor Z + 2 Thiocarboxy-[sulfur-carrier protein] <=> Molybdopterin + 2 Sulfur-carrier protein (R09395, EC 2.8.1.12). Catalysed by molybdopterin synthase catalytic subunit: N9A08_06025.
(4) Molybdopterin <=> Adenylated molybdopterin. Reaction R09726.
(5) Adenylated molybdopterin <=> Molybdoenzyme molybdenum cofactor. Reaction R09735.

Reaction sequence 46 (genes listed for only part of it)
(1) L-Glutamate <=> 4-Aminobutanoate. L-Glutamate <=> 4-Aminobutanoate + CO2 (R00261, EC 4.1.1.15). Catalysed by glutamate decarboxylase: N9A08_07835.
(2) 4-Aminobutanoate <=> Succinate semialdehyde. 4-Aminobutanoate + 2-Oxoglutarate <=> Succinate semialdehyde + L-Glutamate (R01648, EC 2.6.1.19). Catalysed by 4-aminobutyrate aminotransferase / (S)-3-amino-2-methylpropionate transaminase / 5-aminovalerate transaminase: gabT (N9A08_13195).
(3) Succinate semialdehyde <=> Succinate. Reaction R00713 or R00714.

Reaction sequence 47 (genes listed for only part of it)
(1) L-Methionine <=> S-Adenosyl-L-methionine. Orthophosphate + Diphosphate + S-Adenosyl-L-methionine <=> ATP + L-Methionine + H2O (R00177, EC 2.5.1.6). Catalysed by S-adenosylmethionine synthetase: metK (N9A08_08765).
(2) S-Adenosyl-L-methionine <=> S-Adenosyl-L-homocysteine. Reaction R04858.
(3) S-Adenosyl-L-homocysteine <=> L-Homocysteine. S-Adenosyl-L-homocysteine + H2O <=> Adenosine + L-Homocysteine (R00192, EC 3.13.2.1). Catalysed by adenosylhomocysteinase: ahcY (N9A08_04900).
(4) L-Serine + L-Homocysteine <=> L-Cystathionine. Reaction R01290.

Reaction sequence 48 (genes listed for only part of it)
(1) IMP <=> Xanthosine 5'-phosphate. Reaction R01130.
(2) Xanthosine 5'-phosphate <=> GMP. Reaction R01230 or R01231.
(3) GMP <=> GDP. ATP + GMP <=> ADP + GDP (R00332, EC 2.7.4.8). Catalysed by guanylate kinase: gmk (N9A08_08780).
(4) GDP <=> GTP. ATP + GDP <=> ADP + GTP (R00330, EC 2.7.4.6). Catalysed by nucleoside-diphosphate kinase: ndk.

Reaction sequence 49 (genes listed for only part of it)
(1) Tetrahydrofolate <=> 5,10-Methylenetetrahydrofolate. 5,10-Methylenetetrahydrofolate + Glycine + H2O <=> Tetrahydrofolate + L-Serine (R00945, EC 2.1.2.1). Catalysed by glycine hydroxymethyltransferase: N9A08_15540.
(2) 5,10-Methylenetetrahydrofolate <=> 5,10-Methenyltetrahydrofolate. Reaction R01220.
(3) 5,10-Methenyltetrahydrofolate <=> 10-Formyltetrahydrofolate. Reaction R01655.
(4) 10-Formyltetrahydrofolate <=> Tetrahydrofolate. Tetrahydrofolate + Formate + ATP <=> ADP + Orthophosphate + 10-Formyltetrahydrofolate (R00943, EC 6.3.4.3). Catalysed by formate--tetrahydrofolate ligase: N9A08_16135.

Reaction sequence 50
(1) Starch <=> D-Glucose 1-phosphate. Starch + Orthophosphate <=> Amylose + D-Glucose 1-phosphate (R02111, EC 2.4.1.1). Catalysed by glycogen phosphorylase: glgP (N9A08_02635); 4-alpha-glucanotransferase: malQ (N9A08_14480).
(2) D-Glucose 1-phosphate <=> D-Glucose 6-phosphate (R08639, EC 5.4.2.2). Catalysed by phosphoglucomutase: pgm.

Further reactions
  Acetoacetyl-[acp] <=> (3R)-3-Hydroxybutanoyl-[acyl-carrier protein]. (3R)-3-Hydroxybutanoyl-[acyl-carrier protein] + NADP+ <=> Acetoacetyl-[acp] + NADPH + H+ (R04533, EC 1.1.1.100). Catalysed by 3-oxoacyl-[acyl-carrier protein] reductase: N9A08_08250.
  3-Oxohexanoyl-[acp] <=> (3R)-3-Hydroxyhexanoyl-[acyl-carrier protein]. (3R)-3-Hydroxyhexanoyl-[acyl-carrier protein] + NADP+ <=> 3-Oxohexanoyl-[acp] + NADPH + H+ (R04953, EC 1.1.1.100). Catalysed by 3-oxoacyl-[acyl-carrier protein] reductase: N9A08_08250.
  3-Oxooctanoyl-[acp] <=> (3R)-3-Hydroxyoctanoyl-[acyl-carrier protein]. (3R)-3-Hydroxyoctanoyl-[acyl-carrier protein] + NADP+ <=> 3-Oxooctanoyl-[acp] + NADPH + H+ (R04536, EC 1.1.1.100). Catalysed by 3-oxoacyl-[acyl-carrier protein] reductase: N9A08_08250.
  3-Oxodecanoyl-[acp] <=> (3R)-3-Hydroxydecanoyl-[acyl-carrier protein]. (3R)-3-Hydroxydecanoyl-[acyl-carrier protein] + NADP+ <=> 3-Oxodecanoyl-[acp] + NADPH (R04534, EC 1.1.1.100). Catalysed by 3-oxoacyl-[acyl-carrier protein] reductase: N9A08_08250.
  3-Oxododecanoyl-[acp] <=> (3R)-3-Hydroxydodecanoyl-[acyl-carrier protein]. (3R)-3-Hydroxydodecanoyl-[acyl-carrier protein] + NADP+ <=> 3-Oxododecanoyl-[acp] + NADPH + H+ (R04964, EC 1.1.1.100). Catalysed by 3-oxoacyl-[acyl-carrier protein] reductase: N9A08_08250.
  3-Oxotetradecanoyl-[acp] <=> (3R)-3-Hydroxytetradecanoyl-[acyl-carrier protein]. (3R)-3-Hydroxytetradecanoyl-[acyl-carrier protein] + NADP+ <=> 3-Oxotetradecanoyl-[acp] + NADPH + H+ (R04566, EC 1.1.1.100). Catalysed by 3-oxoacyl-[acyl-carrier protein] reductase: N9A08_08250.
  3-Oxohexadecanoyl-[acp] <=> (3R)-3-Hydroxypalmitoyl-[acyl-carrier protein]. (3R)-3-Hydroxypalmitoyl-[acyl-carrier protein] + NADP+ <=> 3-Oxohexadecanoyl-[acp] + NADPH + H+ (R04543, EC 1.1.1.100). Catalysed by 3-oxoacyl-[acyl-carrier protein] reductase: N9A08_08250.
  trans-Hexadec-2-enoyl-CoA <=> (S)-3-Hydroxyhexadecanoyl-CoA. (S)-3-Hydroxyhexadecanoyl-CoA <=> trans-Hexadec-2-enoyl-CoA + H2O (R04738, EC 4.2.1.17). Catalysed by enoyl-CoA hydratase: N9A08_13455.
  trans-Tetradec-2-enoyl-CoA <=> (S)-3-Hydroxytetradecanoyl-CoA. (S)-3-Hydroxytetradecanoyl-CoA <=> trans-Tetradec-2-enoyl-CoA + H2O (R04740, EC 4.2.1.17). Catalysed by enoyl-CoA hydratase: N9A08_13455.
  2-trans-Dodecenoyl-CoA <=> (S)-3-Hydroxydodecanoyl-CoA. (S)-3-Hydroxydodecanoyl-CoA <=> 2-trans-Dodecenoyl-CoA + H2O (R04170, EC 4.2.1.17). Catalysed by enoyl-CoA hydratase: N9A08_13455.
  trans-Dec-2-enoyl-CoA <=> (S)-Hydroxydecanoyl-CoA. (S)-Hydroxydecanoyl-CoA <=> trans-Dec-2-enoyl-CoA + H2O (R04744, EC 4.2.1.17). Catalysed by enoyl-CoA hydratase: N9A08_13455.
  trans-Oct-2-enoyl-CoA <=> (S)-3-Hydroxyoctanoyl-CoA. (S)-3-Hydroxyoctanoyl-CoA <=> trans-Oct-2-enoyl-CoA + H2O (R04746, EC 4.2.1.17). Catalysed by enoyl-CoA hydratase: N9A08_13455.
  trans-Hex-2-enoyl-CoA <=> (S)-Hydroxyhexanoyl-CoA. (S)-Hydroxyhexanoyl-CoA <=> trans-Hex-2-enoyl-CoA + H2O (R04749, EC 4.2.1.17). Catalysed by enoyl-CoA hydratase: N9A08_13455.
  3-Oxohexanoyl-CoA <=> Butanoyl-CoA + Acetyl-CoA. Acetyl-CoA + Butanoyl-CoA <=> CoA + 3-Oxohexanoyl-CoA (R01177, EC 2.3.1.9). Catalysed by acetyl-CoA C-acetyltransferase: N9A08_12435.
  Crotonoyl-CoA <=> (S)-3-Hydroxybutanoyl-CoA. (S)-3-Hydroxybutanoyl-CoA <=> Crotonoyl-CoA + H2O (R03026, EC 4.2.1.17). Catalysed by enoyl-CoA hydratase: N9A08_13455.
  Acetoacetyl-CoA <=> Acetyl-CoA. 2 Acetyl-CoA <=> CoA + Acetoacetyl-CoA (R00238, EC 2.3.1.9). Catalysed by acetyl-CoA C-acetyltransferase: N9A08_12435.
  Acetyl-CoA <=> Malonyl-CoA. ATP + Acetyl-CoA + HCO3- <=> ADP + Orthophosphate + Malonyl-CoA (R00742, EC 6.4.1.2). Catalysed by acetyl-CoA/propionyl-CoA/long-chain acyl-CoA carboxylase, biotin carboxylase, biotin carboxyl carrier protein: N9A08_03555.
  3-Oxopropanoate <=> 3-Hydroxypropanoate. 3-Hydroxypropanoate + NADP+ <=> 3-Oxopropanoate + NADPH + H+ (R09289, EC 1.1.1.-). Catalysed by 3-hydroxypropanoate dehydrogenase: N9A08_07705.
  3-Hydroxypropionyl-CoA <=> Propenoyl-CoA. 3-Hydroxypropionyl-CoA <=> Propenoyl-CoA + H2O (R03045, EC 4.2.1.17). Catalysed by enoyl-CoA hydratase: N9A08_13455.
  Propanoyl-CoA <=> (S)-Methylmalonyl-CoA. ATP + Propanoyl-CoA + HCO3- <=> ADP + Orthophosphate + (S)-Methylmalonyl-CoA (R01859, EC 6.4.1.3). Catalysed by acetyl-CoA/propionyl-CoA/long-chain acyl-CoA carboxylase, biotin carboxylase, biotin carboxyl carrier protein: N9A08_03555.
  Catechol <=> 2-Hydroxymuconate semialdehyde. Catechol + Oxygen <=> 2-Hydroxymuconate semialdehyde (R00816, EC 1.13.11.2). Catalysed by catechol 2,3-dioxygenase: N9A08_09965.
  4-Methylcatechol <=> 2-Hydroxy-5-methyl-cis,cis-muconic semialdehyde. 4-Methylcatechol + Oxygen <=> 2-Hydroxy-5-methyl-cis,cis-muconic semialdehyde (R05295, EC 1.13.11.2). Catalysed by catechol 2,3-dioxygenase: N9A08_09965.
  2-Oxoglutarate <=> L-Glutamate. L-Glutamate + NADP+ + H2O <=> 2-Oxoglutarate + Ammonia + NADPH + H+ (R00248, EC 1.4.1.13, 1.4.1.4). Catalysed by glutamate dehydrogenase (NADP+): gdhA (N9A08_13620); glutamate synthase (NADPH) large chain: gltB (N9A08_07455).
  Uroporphyrinogen III <=> Precorrin 2. 2 S-Adenosyl-L-methionine + Uroporphyrinogen III <=> 2 S-Adenosyl-L-homocysteine + Precorrin 2 (R03194, EC 2.1.1.107). Catalysed by uroporphyrinogen III methyltransferase / synthase: N9A08_11470.
  Dolichyl phosphate D-mannose + [Protein]-L-serine <=> (Man)1 (Ser/Thr)1. Dolichyl phosphate D-mannose + [Protein]-L-serine <=> Dolichyl phosphate + G13027 (R07620, EC 2.4.1.109). Catalysed by dolichyl-phosphate-mannose-protein mannosyltransferase: N9A08_04925.
  5-Aminopentanoate <=> 5-Oxopentanoate. 5-Aminopentanoate + 2-Oxoglutarate <=> 5-Oxopentanoate + L-Glutamate (R02274, EC 2.6.1.48). Catalysed by 4-aminobutyrate aminotransferase / (S)-3-amino-2-methylpropionate transaminase / 5-aminovalerate transaminase: gabT.
  3-Ketoglutaryl-[acp] methyl ester <=> 3-Hydroxyglutaryl-[acp] methyl ester. 3-Ketoglutaryl-[acp] methyl ester + NADPH + H+ <=> 3-Hydroxyglutaryl-[acp] methyl ester + NADP+ (R10116, EC 1.1.1.100). Catalysed by 3-oxoacyl-[acyl-carrier protein] reductase: N9A08_08250.
  3-Ketopimeloyl-[acp] methyl ester <=> 3-Hydroxypimeloyl-[acp] methyl ester. 3-Ketopimeloyl-[acp] methyl ester + NADPH + H+ <=> 3-Hydroxypimeloyl-[acp] methyl ester + NADP+ (R10120, EC 1.1.1.100). Catalysed by 3-oxoacyl-[acyl-carrier protein] reductase: N9A08_08250.
  GTP <=> 2,5-Diamino-6-(5-phospho-D-ribosylamino)pyrimidin-4(3H)-one. GTP + 4 H2O <=> Formate + 2,5-Diamino-6-(5-phospho-D-ribosylamino)pyrimidin-4(3H)-one + 2 Orthophosphate (R00425, EC 3.5.4.25). Catalysed by GTP cyclohydrolase II: ribA (N9A08_07370).
  2,5-Diamino-6-(5-phospho-D-ribosylamino)pyrimidin-4(3H)-one <=> 5-Amino-6-(5'-phosphoribosylamino)uracil. 2,5-Diamino-6-(5-phospho-D-ribosylamino)pyrimidin-4(3H)-one + H2O <=> 5-Amino-6-(5'-phosphoribosylamino)uracil + Ammonia (R03459, EC 3.5.4.26). Catalysed by diaminohydroxyphosphoribosylaminopyrimidine deaminase / 5-amino-6-(5-phosphoribosylamino)uracil reductase: ribD (N9A08_07355).
  5-Amino-6-(5'-phosphoribosylamino)uracil <=> 5-Amino-6-(5'-phospho-D-ribitylamino)uracil. 5-Amino-6-(5'-phospho-D-ribitylamino)uracil + NADP+ <=> 5-Amino-6-(5'-phosphoribosylamino)uracil + NADPH + H+ (R03458, EC 1.1.1.193). Catalysed by diaminohydroxyphosphoribosylaminopyrimidine deaminase / 5-amino-6-(5-phosphoribosylamino)uracil reductase: ribD.
  D-Ribulose 5-phosphate <=> L-3,4-Dihydroxybutan-2-one 4-phosphate. D-Ribulose 5-phosphate <=> L-3,4-Dihydroxybutan-2-one 4-phosphate + Formate (R07281, EC 4.1.99.12). Catalysed by 3,4-dihydroxy 2-butanone 4-phosphate synthase: ribB (N9A08_07365).
  5-Amino-6-(1-D-ribitylamino)uracil + L-3,4-Dihydroxybutan-2-one 4-phosphate <=> 6,7-Dimethyl-8-(D-ribityl)lumazine. 5-Amino-6-(1-D-ribitylamino)uracil + L-3,4-Dihydroxybutan-2-one 4-phosphate <=> 6,7-Dimethyl-8-(D-ribityl)lumazine + 2 H2O + Orthophosphate (R04457, EC 2.5.1.78). Catalysed by 6,7-dimethyl-8-ribityllumazine synthase: ribH (N9A08_07375).
  Riboflavin <=> FMN. ATP + Riboflavin <=> ADP + FMN (R00549, EC 2.7.1.26). Catalysed by riboflavin kinase / FMN adenylyltransferase: N9A08_05970.
  FMN <=> FAD. ATP + FMN <=> Diphosphate + FAD (R00161, EC 2.7.7.2). Catalysed by riboflavin kinase / FMN adenylyltransferase: N9A08_05970.
  4-Amino-5-hydroxymethyl-2-methylpyrimidine diphosphate + 2-(2-Carboxy-4-methylthiazol-5-yl)ethyl phosphate <=> Thiamin monophosphate. 4-Amino-5-hydroxymethyl-2-methylpyrimidine diphosphate + 2-(2-Carboxy-4-methylthiazol-5-yl)ethyl phosphate <=> Thiamin monophosphate + Diphosphate + CO2 (R10712, EC 2.5.1.3). Catalysed by thiamine-phosphate pyrophosphorylase: thiE; hydroxymethylpyrimidine kinase / phosphomethylpyrimidine kinase / thiamine-phosphate diphosphorylase: N9A08_02175.
  Thiamin monophosphate <=> Thiamin diphosphate. ATP + Thiamin monophosphate <=> ADP + Thiamin diphosphate (R00617, EC 2.7.4.16). Catalysed by thiamine-monophosphate kinase: N9A08_10190.
  2-Methoxy-6-all-trans-polyprenyl-1,4-benzoquinol <=> 5-Methoxy-2-methyl-3-(all-trans-polyprenyl)benzene-1,4-diol. S-Adenosyl-L-methionine + 2-Methoxy-6-all-trans-polyprenyl-1,4-benzoquinol <=> S-Adenosyl-L-homocysteine + 5-Methoxy-2-methyl-3-(all-trans-polyprenyl)benzene-1,4-diol (R09737, EC 2.1.1.201). Catalysed by demethylmenaquinone methyltransferase / 2-methoxy-6-polyprenyl-1,4-benzoquinol methylase: N9A08_13225.
  Xylitol <=> D-Xylulose. Xylitol + NAD+ <=> D-Xylulose + NADH + H+ (R01896, EC 1.1.1.14). Catalysed by L-iditol 2-dehydrogenase: N9A08_15760.
  O-Succinyl-L-homoserine <=> L-Cystathionine. O-Succinyl-L-homoserine + L-Cysteine <=> L-Cystathionine + Succinate (R03260, EC 2.5.1.48). Catalysed by cystathionine gamma-synthase: N9A08_12695.
  N1-(5-Phospho-alpha-D-ribosyl)-5,6-dimethylbenzimidazole <=> alpha-Ribazole. N1-(5-Phospho-alpha-D-ribosyl)-5,6-dimethylbenzimidazole + H2O <=> alpha-Ribazole + Orthophosphate (R04594, EC 3.1.3.73). Catalysed by ribonuclease H / adenosylcobalamin/alpha-ribazole phosphatase: N9A08_09780.
  trans-Cinnamate <=> cis-3-(3-Carboxyethenyl)-3,5-cyclohexadiene-1,2-diol. trans-Cinnamate + Oxygen + NADH + H+ <=> cis-3-(3-Carboxyethenyl)-3,5-cyclohexadiene-1,2-diol + NAD+ (R06783, EC 1.14.12.19). Catalysed by 3-phenylpropionate/trans-cinnamate dioxygenase ferredoxin reductase component: N9A08_14260, N9A08_14920.
  4-Methylbenzyl alcohol <=> p-Tolualdehyde. 4-Methylbenzyl alcohol + NAD+ <=> p-Tolualdehyde + NADH + H+ (R05282, EC 1.1.1.90). Catalysed by aryl-alcohol dehydrogenase: N9A08_00900.
  2-Methylbenzyl alcohol <=> 2-Methylbenzaldehyde. 2-Methylbenzyl alcohol + NAD+ <=> 2-Methylbenzaldehyde + NADH + H+ (R05348, EC 1.1.1.90). Catalysed by aryl-alcohol dehydrogenase: N9A08_00900.
  3-Methylbenzyl alcohol <=> 3-Methylbenzaldehyde. 3-Methylbenzyl alcohol + NAD+ <=> 3-Methylbenzaldehyde + NADH + H+ (R05347, EC 1.1.1.90). Catalysed by aryl-alcohol dehydrogenase: N9A08_00900.
  Phenylacetyl-CoA <=> 2-(1,2-Epoxy-1,2-dihydrophenyl)acetyl-CoA. Phenylacetyl-CoA + Oxygen + NADPH + H+ <=> 2-(1,2-Epoxy-1,2-dihydrophenyl)acetyl-CoA + H2O + NADP+ (R09838, EC 1.14.13.149). Catalysed by ring-1,2-phenylacetyl-CoA epoxidase subunit PaaA: paaA (N9A08_13350); ring-1,2-phenylacetyl-CoA epoxidase subunit PaaB: paaB (N9A08_13345); ring-1,2-phenylacetyl-CoA epoxidase subunit PaaC: paaC (N9A08_13340); ring-1,2-phenylacetyl-CoA epoxidase subunit PaaD: paaJ (N9A08_13335); ring-1,2-phenylacetyl-CoA epoxidase subunit PaaE: paaK (N9A08_13330).
  2-Oxepin-2(3H)-ylideneacetyl-CoA <=> 3-Oxo-5,6-dehydrosuberyl-CoA semialdehyde. 2-Oxepin-2(3H)-ylideneacetyl-CoA + H2O <=> 3-Oxo-5,6-dehydrosuberyl-CoA semialdehyde (R09836, EC 3.3.2.12). Catalysed by oxepin-CoA hydrolase / 3-oxo-5,6-dehydrosuberyl-CoA semialdehyde dehydrogenase: paaZ (N9A08_13385).
  3-Oxo-5,6-dehydrosuberyl-CoA semialdehyde <=> 3-Oxo-5,6-dehydrosuberyl-CoA. 3-Oxo-5,6-dehydrosuberyl-CoA semialdehyde + NADP+ + H2O <=> 3-Oxo-5,6-dehydrosuberyl-CoA + NADPH + H+ (R09820, EC 1.2.1.91). Catalysed by oxepin-CoA hydrolase / 3-oxo-5,6-dehydrosuberyl-CoA semialdehyde dehydrogenase: paaZ.
  5-Carboxy-2-pentenoyl-CoA <=> (3S)-3-Hydroxyadipyl-CoA. 5-Carboxy-2-pentenoyl-CoA + H2O <=> (3S)-3-Hydroxyadipyl-CoA (R06942, EC 4.2.1.17). Catalysed by enoyl-CoA hydratase: N9A08_13455.
  Coproporphyrinogen III <=> Coproporphyrin III. Coproporphyrinogen III + 3 Oxygen <=> Coproporphyrin III + 3 Hydrogen peroxide (R04178, EC 1.3.3.15). Catalysed by protoporphyrinogen/coproporphyrinogen III oxidase: hemG.
  3-Hydroxy-L-kynurenine <=> 3-Hydroxyanthranilate. 3-Hydroxy-L-kynurenine + H2O <=> 3-Hydroxyanthranilate + L-Alanine (R02668, EC 3.7.1.3). Catalysed by kynureninase: N9A08_08260.
  (Z)-But-2-ene-1,2,3-tricarboxylate <=> (2S,3R)-3-Hydroxybutane-1,2,3-tricarboxylate. (2S,3R)-3-Hydroxybutane-1,2,3-tricarboxylate <=> (Z)-But-2-ene-1,2,3-tricarboxylate + H2O (R04425, EC 4.2.1.99). Catalysed by aconitate hydratase A / 2-methylisocitrate dehydratase: acnA.
  (2S,3R)-3-Hydroxybutane-1,2,3-tricarboxylate <=> Succinate. (2S,3R)-3-Hydroxybutane-1,2,3-tricarboxylate <=> Pyruvate + Succinate (R00409, EC 4.1.3.30). Catalysed by isocitrate/methylisocitrate lyase: aceA; methylisocitrate lyase: prpB (N9A08_06400).
  Oxaloacetate <=> L-Aspartate. L-Aspartate + 2-Oxoglutarate <=> Oxaloacetate + L-Glutamate (R00355, EC 2.6.1.1). Catalysed by aspartate aminotransferase: N9A08_05945, N9A08_12485.
  Pyruvate <=> L-Alanine. L-Alanine + 2-Oxoglutarate <=> Pyruvate + L-Glutamate (R00258, EC 2.6.1.2). Catalysed by alanine-synthesizing transaminase: N9A08_07565, N9A08_11835.
  N-Acetyl-L-citrulline <=> L-Citrulline. N-Acetyl-L-citrulline + H2O <=> Acetate + L-Citrulline (R09107, EC 3.5.1.16). Catalysed by acetylornithine deacetylase: N9A08_01210.
  Indoleglycerol phosphate <=> Indole. Indoleglycerol phosphate <=> Indole + D-Glyceraldehyde 3-phosphate (R02340, EC 4.2.1.20). Catalysed by tryptophan synthase alpha chain: trpA; tryptophan synthase beta chain: trpB.
  Acetyl phosphate <=> Acetyl-CoA. Acetyl-CoA + Orthophosphate <=> CoA + Acetyl phosphate (R00230, EC 2.3.1.8). Catalysed by phosphate acetyltransferase: pta (N9A08_00720).
  Acetate <=> Acetyl-CoA. ATP + Acetate + CoA <=> AMP + Diphosphate + Acetyl-CoA (R00235, EC 6.2.1.1). Catalysed by acetyl-CoA synthetase: acs (N9A08_00940), acs (N9A08_13765).
  2-Oxo-3-hydroxy-4-phosphobutanoate <=> O-Phospho-4-hydroxy-L-threonine. O-Phospho-4-hydroxy-L-threonine + 2-Oxoglutarate <=> 2-Oxo-3-hydroxy-4-phosphobutanoate + L-Glutamate (R05085, EC 2.6.1.52). Catalysed by phosphoserine aminotransferase: serC.
  IMP <=> Inosine. IMP + H2O <=> Inosine + Orthophosphate (R01126, EC 3.1.3.5). Catalysed by 5'-nucleotidase: N9A08_00845.
  AMP <=> Adenosine. AMP + H2O <=> Adenosine + Orthophosphate (R00183, EC 3.1.3.5). Catalysed by 5'-nucleotidase: N9A08_00845.
  Thiamin monophosphate <=> Thiamine. Thiamin monophosphate + H2O <=> Thiamine + Orthophosphate (R02135, EC 3.1.3.100). Catalysed by ribosome biogenesis GTPase / thiamine phosphate phosphatase: N9A08_10910.
  5,6-Dihydrouracil <=> 3-Ureidopropionate. 5,6-Dihydrouracil + H2O <=> 3-Ureidopropionate (R02269, EC 3.5.2.2). Catalysed by dihydropyrimidinase: hydA (N9A08_09030).
  (R)-5,6-Dihydrothymine <=> (R)-3-Ureidoisobutyrate. (R)-5,6-Dihydrothymine + H2O <=> (R)-3-Ureidoisobutyrate (R03055, EC 3.5.2.2). Catalysed by dihydropyrimidinase: hydA.
  N-Carbamoyl-L-aspartate <=> (S)-Dihydroorotate. (S)-Dihydroorotate + H2O <=> N-Carbamoyl-L-aspartate (R01993, EC 3.5.2.3). Catalysed by dihydroorotase: N9A08_08810.
  Orotate + 5-Phospho-alpha-D-ribose 1-diphosphate <=> Orotidine 5'-phosphate. Orotidine 5'-phosphate + Diphosphate <=> Orotate + 5-Phospho-alpha-D-ribose 1-diphosphate (R01870, EC 2.4.2.10). Catalysed by orotate phosphoribosyltransferase: pyrE (N9A08_00835).
  Orotidine 5'-phosphate <=> UMP. Orotidine 5'-phosphate <=> UMP + CO2 (R00965, EC 4.1.1.23). Catalysed by orotidine-5'-phosphate decarboxylase: pyrF (N9A08_08790).
  L-Histidine <=> Urocanate. L-Histidine <=> Urocanate + Ammonia (R01168, EC 4.3.1.3). Catalysed by histidine ammonia-lyase: hutH (N9A08_05575).
  L-Threonine <=> 2-Oxobutanoate. L-Threonine <=> 2-Oxobutanoate + Ammonia (R00996, EC 4.3.1.19). Catalysed by threonine dehydratase: ilvA (N9A08_04730).
  Very-long-chain acyl-CoA <=> Very-long-chain alpha-carboxyacyl-CoA. ATP + Very-long-chain acyl-CoA + HCO3- <=> ADP + Orthophosphate + Very-long-chain alpha-carboxyacyl-CoA (R13256, EC 6.4.1.-). Catalysed by acetyl-CoA/propionyl-CoA/long-chain acyl-CoA carboxylase, biotin carboxylase, biotin carboxyl carrier protein: N9A08_03555.
  L-Tyrosine <=> 3-(4-Hydroxyphenyl)pyruvate. L-Tyrosine + 2-Oxoglutarate <=> 3-(4-Hydroxyphenyl)pyruvate + L-Glutamate (R00734, EC 2.6.1.1). Catalysed by aspartate aminotransferase: N9A08_05945, N9A08_12485.

This pathway is Metabolic pathways - Arthrobacter koreensis.
KEGG pathway ako01100
